Reactions with no subsystem in Flavonifractor sp. An82 (part 2 of 2)
Subsystem of 1965660.0 (lanl/friendlyNets), a genome-scale metabolic model of Flavonifractor sp. An82. It holds 229 reactions and 186 genes.

- Pyruvate + CTP => Phosphoenolpyruvate + H+ + CDP in the cytosol. CTP:pyruvate 2-O-phosphotransferase (EC 2.7.1.40), encoded by WP_087339255.1 or WP_087335421.1.
- H2O + ATP + CO2 + Pyruvate => ADP + Phosphate + Oxaloacetate + 2 H+ in the cytosol. pyruvate carboxylase, no gene assigned.
- CO2 + H+ + Succinyl-CoA + Reducedferredoxin <=> CoA + 2-Oxoglutarate + Oxidizedferredoxin in the cytosol. 2-oxoglutarate synthase (rev) (EC 1.2.7.3), encoded by WP_087338512.1.
- Anteisopentadecanoyllipoteichoic acid (n=24), linked, unsubstituted + 24 UDP-N-acetylglucosamine <=> Anteisopentadecanoyllipoteichoic acid (n=24), linked, N-acetyl-D-glucosamine + 24 UDP in the cytosol. anteisopentadecanoyl-lipoteichoic acid synthesis (n=24), linked, N-acetylglucosamine substituted (EC 2.7.8.-), encoded by WP_087334298.1.
- strcoa + 1-octadecanoyl-sn-glycerol 3-phosphate + H+ => 1,2-dioctadecanoyl-sn-glycerol 3-phosphate + CoA in the cytosol. stearoyl-1-acylglycerol-3-phosphate O-acyltransferase (EC 2.3.1.51), encoded by WP_087334221.1.
- CTP + 1,2-dioctadecanoyl-sn-glycerol 3-phosphate => CDP-1,2-dioctadecanoylglycerol + PPi + H+ in the cytosol. CDP-diacylglycerol synthetase (n-C18:0) (EC 2.7.7.41), encoded by WP_242956765.1.
- L-Serine + CDP-1,2-dioctadecanoylglycerol => CMP + 2 H+ + phosphatidylserine dioctadecanoyl in the cytosol. Phosphatidylserine syntase (n-C18:0) (EC 2.7.8.8), no gene assigned.
- phosphatidylserine dioctadecanoyl + 2 H+ => CO2 + phosphatidylethanolamine dioctadecanoyl in the cytosol. Phosphatidylserine decarboxylase (n-C18:0) (EC 4.1.1.65), no gene assigned.
- Undecaprenyl-diphospho-N-acetylmuramoyl-(N-acetylglucosamine)-L-alanyl-D-glutamyl-L-lysyl-D-alanyl-D-alanine + ATP + NH3 => Undecaprenyl-diphospho-N-acetylmuramoyl-(N-acetylglucosamine)-L-alanyl-D-glutaminyl-L-lysyl-D-alanyl-D-alanine + ADP + Phosphate + H+ in the cytosol. Undecaprenyl-diphospho-N-acetylmuramoyl-(N-acetylglucosamine)- (EC 6.3.1.2), encoded by WP_087339037.1 or WP_087338062.1.
- H+ + dATP + GMP <=> GDP + dADP in the cytosol. guanylate kinase (GMP:dATP), encoded by WP_204245897.1.
- 6-methyl-3-hydroxy-octanoyl-ACP <=> 6-methyl-trans-oct-2-enoyl-ACP + H2O in the cytosol. 6-methyl-3-hydroxy-octanoyl-ACP hydro-lyase (EC 4.2.1.0), encoded by WP_087339962.1.
- Brachiose + H2O => 2 D-Glucose in the cytosol. Isomaltose 6-alpha-D-glucanohydrolase (EC 3.2.1.10), encoded by WP_087338197.1.
- => RNA transcription in the cytosol. RNA transcription, encoded by (WP_087335812.1 or WP_087335814.1) and WP_087335035.1 and WP_087336542.1 and WP_242956717.1 and WP_087335595.1 and (WP_087335812.1 or WP_087335814.1) and WP_087336705.1.
- 1,2-Diisotetradecanoyl-sn-glycerol + UDP-glucose <=> Monoglucosyl-1,2 diisotetradecanoylglycerol + UDP in the cytosol. isotetradecanoyl-UDP-glucosyltransferase (monoglucosyl), encoded by WP_087336400.1.
- UDP-glucose + Monoglucosyl-1,2 diisotetradecanoylglycerol <=> Diglucosyl-1,2 diisotetradecanoylglycerol + UDP in the cytosol. isotetradecanoyl-UDP-glucosyltransferase (diglucosyl), encoded by WP_087336400.1.
- two linked disacharide pentapeptide and tetrapeptide murein units (uncrosslinked, middle of chain) + H2O <=> D-Alanine + two linked disacharide tetrapeptide murein units (uncrosslinked, middle of chain) in the cytosol. murein D,D-carboxypeptidase (murein5p4p) (periplasm) (EC 3.4.16.4), encoded by WP_162609485.1 or WP_087338143.1 or WP_087334230.1 or WP_087336756.1 or WP_087340525.1.
- UDP-N-acetylmuramoyl-L-alanyl-D-gamma-glutamyl-meso-2,6-diaminopimelate-D-alanine + H2O <=> UDP-N-acetylmuramoyl-L-alanyl-D-gamma-glutamyl-meso-2-6-diaminopimelate + D-Alanine in the cytosol. UDP-N-acetylmuramoyl-L-alanyl-D-gamma-glutamyl-meso-2,6-diaminopimelate-D-alanine L,D-carboxypeptidase, encoded by WP_087339122.1.
- two disacharide linked murein units, pentapeptide crosslinked tetrapeptide (A2pm->D-ala) (middle of chain) + H2O <=> D-Alanine + two disacharide linked murein units, tetrapeptide corsslinked tetrapeptide (A2pm->D-ala) (middle of chain) in the cytosol. murein D,D-carboxypeptidase (murein5px4p) (periplasm) (EC 3.4.16.4), encoded by WP_162609485.1 or WP_087338143.1 or WP_087334230.1 or WP_087336756.1 or WP_087340525.1.
- 45 ATP + 45 D-Alanine + Prenol-45n teichoic acid => Prenol-45n teichoic acid-alanine substituted + 45 PPi + 45 AMP + 90 H+ in the cytosol. D-alanine-poly(phosphoribitol) ligase (EC 6.1.1.13), no gene assigned.
- 24 ATP + 24 D-Alanine + Stearoyllipoteichoic acid (n=24), linked, unsubstituted => 24 PPi + 24 AMP + 48 H+ + Stearoyllipoteichoic acid (n=24), linked, D-alanine substituted in the cytosol. stearoyl-lipoteichoic acid synthesis (n=24), unlinked, D-alanine substituted, no gene assigned.
- two disacharide linked murein units, tetrapeptide corsslinked tetrapeptide (A2pm->D-ala) (middle of chain) + H2O <=> two linked disacharide tetrapeptide murein units (uncrosslinked, middle of chain) in the cytosol. murein D,D-endopeptidase (murein4px4p) (periplasm), encoded by WP_162609485.1 or WP_087338143.1 or WP_087334230.1 or WP_087336756.1 or WP_087340525.1.
- (R)-3-hydroxy-cis-vacc-11-enoyl-[acyl-carrier protein] <=> trans-3-cis-11-vacceoyl-[acyl-carrier protein] + H2O in the cytosol. 3-hydroxyacyl-[acyl-carrier-protein] dehydratase (n-C18:1) (EC 4.2.1.61), encoded by WP_087339962.1.
- fa1coa + 1-isotetradecanoyl-sn-glycerol 3-phosphate => CoA + H+ + 1,2-diisotetradecanoyl-sn-glycerol 3-phosphate in the cytosol. isotetradecanoyl-1-acylglycerol-3-phosphate O-acyltransferase (EC 2.3.1.51), encoded by WP_087334221.1.
- 1,2-diisotetradecanoyl-sn-glycerol 3-phosphate + CTP => CDP-1,2-diisotetradecanoylglycerol + PPi + H+ in the cytosol. isotetradecanoyl-phosphatidate cytidylyltransferase (EC 2.7.7.41), encoded by WP_242956765.1.
- Acetyl-CoA + Maltose => Acetyl-maltose + CoA in the cytosol. Acetyl-CoA:maltose O-acetyltransferase (EC 2.3.1.79), encoded by WP_087340368.1.
- Ala-Leu + H2O => L-Alanine + L-Leucine in the cytosol. aminopeptidase (EC 3.4.13.18), encoded by WP_087335621.1 or WP_087335700.1 or WP_087339250.1.
- => Protein biosynthesis in the cytosol. Protein biosynthesis, encoded by (WP_087334983.1 and WP_087335880.1 and WP_087335393.1 and WP_007490771.1 and WP_087339080.1 and WP_087338080.1 and WP_087187784.1 and WP_087330657.1 and WP_087335586.1 and WP_087335584.1 and WP_087188242.1 and WP_009259223.1 and WP_006573415.1 and WP_087338537.1 and WP_087336446.1 and WP_087335593.1 and WP_087188633.1 and (WP_087334987.1 or WP_087334767.1) and WP_087335574.1 and WP_087338623.1 and WP_087188806.1 and WP_087187785.1 and WP_006573401.1 and WP_087334764.1 and WP_087188632.1 and WP_087335567.1 and WP_087335838.1 and WP_087333966.1 and WP_087334386.1 and WP_087187790.1 and WP_087334763.1 and WP_006570963.1 and WP_087336972.1 and WP_087334301.1 and WP_087187783.1 and WP_087334766.1 and WP_087335580.1 and WP_087335161.1 and WP_087187797.1 and WP_087187964.1 and WP_087335569.1 and WP_087335708.1 and WP_087188137.1 and (WP_275532301.1 or WP_087339012.1) and WP_087335572.1 and WP_087334184.1 and WP_242956860.1 and WP_050617190.1 and WP_007489428.1 and WP_087188133.1 and WP_087335582.1 and WP_087336450.1 and WP_007494638.1 and WP_087189288.1 and WP_006573428.1 and WP_204245923.1 and WP_087336179.1 and WP_087339845.1 and WP_087328901.1 and WP_087335597.1 and WP_087187802.1 and WP_087334303.1 and WP_007489589.1 and WP_087188236.1 and WP_087187743.1 and WP_087336180.1 and WP_007494608.1 and WP_087335571.1 and WP_087334973.1 and WP_204245918.1 and WP_087337843.1 and WP_087335578.1) or WP_065534595.1 or WP_087336966.1 or WP_007489097.1.
- 1,2-Diacyl-sn-glycerol dioctadecanoyl + UDP-glucose <=> Monoglucosyl-1,2 distearoylglycerol + UDP in the cytosol. stearoyl-UDP-glucosyltransferase (monoglucosyl), encoded by WP_087336400.1.
- UDP-glucose + Monoglucosyl-1,2 distearoylglycerol <=> Diglucosyl-1,2 distearoylglycerol + UDP in the cytosol. stearoyl-UDP-glucosyltransferase (diglucosyl), encoded by WP_087336400.1.
- 24 CDPglycerol + Diglucosyl-1,2 distearoylglycerol => 24 CMP + 24 H+ + Stearoyllipoteichoic acid (n=24), linked, unsubstituted in the cytosol. stearoyl-lipoteichoic acid synthesis (n=24), linked, unsubstituted (EC 2.7.8.12), no gene assigned.
- Stearoyllipoteichoic acid (n=24), linked, unsubstituted + 24 UDP-N-acetylglucosamine <=> Stearoyllipoteichoic acid (n=24), linked, N-acetyl-D-glucosamine + 24 UDP in the cytosol. stearoyl-lipoteichoic acid synthesis (n=24), linked, N-acetylglucosamine substituted (EC 2.7.8.-), encoded by WP_087334298.1.
- 24 UDP-glucose + Stearoyllipoteichoic acid (n=24), linked, unsubstituted => 24 UDP + Stearoyllipoteichoic acid (n=24), linked, glucose substituted in the cytosol. stearoyl-lipoteichoic acid synthesis (n=24), linked, glucose substituted (EC 2.4.1.52), no gene assigned.
- ATP + Phosphate <=> ADP + PPi in the cytosol. polyphosphate kinase (EC 2.7.4.1), encoded by WP_087334325.1.
- N-Acetyl-D-glucosamine(anhydrous)N-Acetylmuramyl-tripeptide + H2O <=> L-alanine-D-glutamate-meso-2,6-diaminoheptanedioate + N-Acetyl-D-glucosamine(anhydrous)N-Acetylmuramic acid in the cytosol. N-Acetyl-D-glucosamine(anhydrous)N-Acetylmuramyl-tripeptide amidase, encoded by WP_087338292.1 or WP_087333635.1 or WP_087334083.1 or WP_162609491.1 or WP_087339131.1.
- 1,6-anhydrous-N-Acetylmuramyl-tripeptide + H2O <=> 1,6-anhydrous-N-Acetylmuramate + L-alanine-D-glutamate-meso-2,6-diaminoheptanedioate in the cytosol. anhydrous-N-Acetylmuramyl-tripeptide amidase, encoded by WP_087338292.1 or WP_087333635.1 or WP_087334083.1 or WP_162609491.1 or WP_087339131.1.
- 1,6-anhydrous-N-Acetylmuramyl-tetrapeptide + H2O <=> L-alanine-D-glutamate-meso-2,6-diaminoheptanedioate-D-alanine + 1,6-anhydrous-N-Acetylmuramate in the cytosol. anhydrous-N-Acetylmuramyl-tetrapeptide amidase, encoded by WP_087338292.1 or WP_087333635.1 or WP_087334083.1 or WP_162609491.1 or WP_087339131.1.
- N-Acetyl-D-glucosamine(anhydrous)N-Acetylmuramyl-tetrapeptide + H2O <=> L-alanine-D-glutamate-meso-2,6-diaminoheptanedioate-D-alanine + N-Acetyl-D-glucosamine(anhydrous)N-Acetylmuramic acid in the cytosol. N-Acetyl-D-glucosamine(anhydrous)N-Acetylmuramyl-tetrapeptide amidase, encoded by WP_087338292.1 or WP_087333635.1 or WP_087334083.1 or WP_162609491.1 or WP_087339131.1.
- 2-Acyl-sn-glycero-3-phosphoglycerol tetradec-7-enoyl + H2O => H+ + Glycerophosphoglycerol + tetradecenoate in the cytosol. Lysophospholipase L2 (2-acylglycerophosphoglycerol, n-C14:1) (EC 3.1.1.5), encoded by WP_087335991.1.
- fa12coa + 1-anteisoheptadecanoyl-sn-glycerol 3-phosphate => 1,2-dianteisoheptadecanoyl-sn-glycerol 3-phosphate + CoA + H+ in the cytosol. anteisoheptadecanoyl-1-acylglycerol-3-phosphate O-acyltransferase (EC 2.3.1.51), encoded by WP_087334221.1.
- CTP + 1,2-dianteisoheptadecanoyl-sn-glycerol 3-phosphate => CDP-1,2-dianteisoheptadecanoylglycerol + PPi + H+ in the cytosol. anteisoheptadecanoyl-phosphatidate cytidylyltransferase (EC 2.7.7.41), encoded by WP_242956765.1.
- NADH + H2O2 + H+ => 2 H2O + NAD in the cytosol. NADH:hydrogen-peroxide oxidoreductase (EC 1.11.1.1), encoded by WP_087339465.1 or WP_087236143.1 or WP_087339468.1 or WP_087333733.1.
- 1-Deoxy-D-xylulose + ATP => ADP + H+ + 1-deoxy-D-xylulose5-phosphate in the cytosol. 1-Deoxy-D-xylulose kinase (EC 2.7.1.-), encoded by WP_087336619.1.
- Dextrin + 5 H2O => 6 D-Glucose in the cytosol. Maltodextrin glucosidase (dextrin), encoded by WP_087338197.1.
- D-Fructose + ATP => ADP + H+ + D-fructose-6-phosphate in the cytosol. ATP:D-fructose 6-phosphotransferase (EC 2.7.1.1, 2.7.1.4), encoded by WP_242957033.1.
- D-glucose-6-phosphate <=> D-fructose-6-phosphate in the cytosol. D-glucose-6-phosphate aldose-ketose-isomerase (EC 5.3.1.9), encoded by WP_087336444.1 or WP_087337016.1.
- 1,2-Diisoheptadecanoyl-sn-glycerol + UDP-glucose <=> Monoglucosyl-1,2 diisoheptadecanoylglycerol + UDP in the cytosol. isoheptadecanoyl-UDP-glucosyltransferase (monoglucosyl), encoded by WP_087336400.1.
- UDP-glucose + Monoglucosyl-1,2 diisoheptadecanoylglycerol <=> Diglucosyl-1,2 diisoheptadecanoylglycerol + UDP in the cytosol. isoheptadecanoyl-UDP-glucosyltransferase (diglucosyl), encoded by WP_087336400.1.
- Octadecenoyl-ACP + H+ + 1-octadec-11-enoyl-sn-glycerol 3-phosphate => 1,2-dioctadec-11-enoyl-sn-glycerol 3-phosphate + ACP in the cytosol. 1-octadec-7-enoyl-sn-glycerol 3-phosphate O-acyltransferase (n-C18:1) (EC 2.3.1.51), encoded by WP_087334221.1.
- CTP + 1,2-dioctadec-11-enoyl-sn-glycerol 3-phosphate => PPi + H+ + CDP-1,2-dioctadec-11-enoylglycerol in the cytosol. CDP-diacylglycerol synthetase (n-C18:1) (EC 2.7.7.41), encoded by WP_242956765.1.
- 13-methyl-3-hydroxy-tetra-decanoyl-ACP <=> 13-methyl-trans-tetra-dec-2-enoyl-ACP + H2O in the cytosol. 13-methyl-3-hydroxy-tetra-decanoyl-ACP hydro-lyase (EC 4.2.1.0), encoded by WP_087339962.1.
- R-3-Hydroxyoctadecanoyl-acyl-carrierprotein- <=> trans-octadec-2-enoyl-[acyl-carrier protein] + H2O in the cytosol. 3-hydroxyacyl-[acyl-carrier-protein] dehydratase (n-C18:0) (EC 4.2.1.61), encoded by WP_087339962.1.
- (CH3)3NO + 2-Demethylmenaquinol 8 + H+ <=> (CH3)3N + 2-Demethylmenaquinone 8 + H2O in the cytosol. Trimethylamine N-oxide reductase (demethylmenaquinol 8), encoded by WP_140397226.1 or WP_087336315.1.
- DMSO + 2-Demethylmenaquinol 8 <=> H2O + Methyl sulfide + 2-Demethylmenaquinone 8 in the cytosol. Dimethyl sulfoxide reductase (Demethylmenaquinol 8), encoded by WP_140397226.1 or WP_087336315.1.
- DMSO + Menaquinol 8 <=> Methyl sulfide + H2O + Menaquinone 8 in the cytosol. Dimethyl sulfoxide reductase (Menaquinol 8), encoded by WP_140397226.1 or WP_087336315.1.
- Menaquinone 8 + L-Lactate => Menaquinol 8 + Pyruvate in the cytosol. L-Lactate dehydrogenase (menaquinone) (EC 1.1.2.3), encoded by WP_087338136.1.
- S-Adenosyl-L-methionine + 2-Demethylmenaquinone 8 => S-Adenosyl-homocysteine + H+ + Menaquinone 8 in the cytosol. S-adenosylmethione:2-demethylmenaquinone methyltransferase, no gene assigned.
- S-Adenosyl-L-methionine + 2 H+ + Cobalt-precorrin 2 <=> S-Adenosyl-homocysteine + Cobalt-precorrin 3 in the cytosol. Cobalt-precorrin-2 C(20)-methyltransferase (EC 2.1.1.151), encoded by WP_087336355.1.
- hexadecanoyl-acp + Malonyl-acyl-carrierprotein- => CO2 + ACP + 3-Oxooctodecanoyl-ACP in the cytosol. 3-Oxooctodecanoyl-ACP:malonyl-[acyl-carrier-protein] C-acyltransferase (decarboxylating) (EC 2.3.1.0), encoded by WP_087340486.1 or WP_087339959.1.
- 3-Oxooctodecanoyl-ACP + NADPH + H+ <=> 3-Hydroxyoctodecanoyl-ACP + NADP in the cytosol. 3-Hydroxyoctodecanoyl-ACP:NADP+ oxidoreductase (EC 1.1.1.0), encoded by WP_087339956.1.
- 3-Hydroxyoctodecanoyl-ACP <=> trans-Octodec-2-enoyl-ACP + H2O in the cytosol. trans-Octodec-2-enoyl-ACP hydro-lyase (EC 4.2.1.0), encoded by WP_087339962.1.
- Isopentadecanoyllipoteichoic acid (n=24), linked, unsubstituted + 24 UDP-N-acetylglucosamine <=> Isopentadecanoyllipoteichoic acid (n=24), linked, N-acetyl-D-glucosamine + 24 UDP in the cytosol. isopentadecanoyl-lipoteichoic acid synthesis (n=24), linked, N-acetylglucosamine substituted (EC 2.7.8.-), encoded by WP_087334298.1.
- fa6coa + 1-isohexadecanoyl-sn-glycerol 3-phosphate => CoA + H+ + 1,2-diisohexadecanoyl-sn-glycerol 3-phosphate in the cytosol. isohexadecanoyl-1-acylglycerol-3-phosphate O-acyltransferase (EC 2.3.1.51), encoded by WP_087334221.1.
- 1,2-diisohexadecanoyl-sn-glycerol 3-phosphate + CTP => CDP-1,2-diisohexadecanoylglycerol + PPi + H+ in the cytosol. isohexadecanoyl-phosphatidate cytidylyltransferase (EC 2.7.7.41), encoded by WP_242956765.1.
- 9-methyl-3-hydroxy-decanoyl-ACP <=> 9-methyl-trans-dec-2-enoyl-ACP + H2O in the cytosol. 9-methyl-3-hydroxy-decanoyl-ACP hydro-lyase (EC 4.2.1.0), encoded by WP_087339962.1.
- 2-Acyl-sn-glycero-3-phosphoethanolamine tetradec-7-enoyl + H2O => H+ + Glycerophosphoethanolamine + tetradecenoate in the cytosol. Lysophospholipase L2 (2-acylglycerophosphoethanolamine, n-C14:1) (EC 3.1.1.5), encoded by WP_087335991.1.
- Octadecanoyl-ACP + 2 H+ + 1-octadecanoyl-sn-glycerol 3-phosphate => ACP + 1,2-dioctadecanoyl-sn-glycerol 3-phosphate in the cytosol. 1-octadecanoyl-sn-glycerol 3-phosphate O-acyltransferase (n-C18:0) (EC 2.3.1.51), encoded by WP_087334221.1.
- fa4coa + 1-anteisopentadecanoyl-sn-glycerol 3-phosphate => CoA + H+ + 1,2-dianteisopentadecanoyl-sn-glycerol 3-phosphate in the cytosol. anteisopentadecanoyl-1-acylglycerol-3-phosphate O-acyltransferase (EC 2.3.1.51), encoded by WP_087334221.1.
- 1,2-dianteisopentadecanoyl-sn-glycerol 3-phosphate + CTP => PPi + H+ + CDP-1,2-dianteisopentadecanoylglycerol in the cytosol. anteisopentadecanoyl-phosphatidate cytidylyltransferase (EC 2.7.7.41), encoded by WP_242956765.1.
- Isopentenyldiphosphate + pendp => PPi + H+ + all-trans-Hexaprenyl diphosphate in the cytosol. PPTT (EC 2.5.1.-, 2.5.1.33), encoded by WP_087335766.1.
- Isopentenyldiphosphate + all-trans-Hexaprenyl diphosphate => all-trans-Heptaprenyl diphosphate + PPi + H+ in the cytosol. trans-hexaprenyltranstransferase (EC 2.5.1.-, 2.5.1.30), encoded by WP_087335766.1.
- Isopentenyldiphosphate + all-trans-Heptaprenyl diphosphate => Farnesylfarnesylgeraniol + PPi + H+ in the cytosol. rxn12008 (EC 2.5.1.-), no gene assigned.
- H2O + Glycerone-phosphate => Phosphate + Glycerone in the cytosol. Glycerone phosphate phosphohydrolase (alkaline optimum) (EC 3.1.3.1, 3.1.3.2), encoded by WP_162609443.1 or WP_140397217.1 or WP_140397239.1 or WP_087335884.1 or WP_087340137.1.
- H2O + H+ + L-2-Lysophosphatidylethanolamine => Glycerophosphoethanolamine + ocdca in the cytosol. Lysophospholipase L1 (2-acylglycerophosphoethanolamine, n-C18:0) (periplasm) (EC 3.1.1.5), encoded by WP_087335991.1.
- 1,2-Diisohexadecanoyl-sn-glycerol + UDP-glucose <=> UDP + Monoglucosyl-1,2 diisohexadecanoylglycerol in the cytosol. isohexadecanoyl-UDP-glucosyltransferase (monoglucosyl), encoded by WP_087336400.1.
- Monoglucosyl-1,2 diisohexadecanoylglycerol + UDP-glucose <=> Diglucosyl-1,2 diisohexadecanoylglycerol + UDP in the cytosol. isohexadecanoyl-UDP-glucosyltransferase (diglucosyl), encoded by WP_087336400.1.
- 1,2-Diacyl-sn-glycerol dihexadecanoyl + UDP-glucose <=> UDP + Monoglucosyl-1,2 dipalmitoylglycerol in the cytosol. palmitoyl-UDP-glucosyltransferase (monoglucosyl), encoded by WP_087336400.1.
- Monoglucosyl-1,2 dipalmitoylglycerol + UDP-glucose <=> Diglucosyl-1,2 dipalmitoylglycerol + UDP in the cytosol. palmitoyl-UDP-glucosyltransferase (diglucosyl), encoded by WP_087336400.1.
- fa3coa + 1-isopentadecanoyl-sn-glycerol 3-phosphate => 1,2-diisopentadecanoyl-sn-glycerol 3-phosphate + CoA + H+ in the cytosol. isopentadecanoyl-1-acylglycerol-3-phosphate O-acyltransferase (EC 2.3.1.51), encoded by WP_087334221.1.
- CTP + 1,2-diisopentadecanoyl-sn-glycerol 3-phosphate => PPi + H+ + CDP-1,2-diisopentadecanoylglycerol in the cytosol. isopentadecanoyl-phosphatidate cytidylyltransferase (EC 2.7.7.41), encoded by WP_242956765.1.
- 3-Hydroxyisobutyrate + NAD <=> 3-Oxo-2-methylpropanoate + NADH + H+ in the cytosol. 3-Hydroxy-2-methylpropanoate:NAD+ oxidoreductase (EC 1.1.1.31), encoded by WP_087333894.1.
- Isohexadecanoyllipoteichoic acid (n=24), linked, unsubstituted + 24 UDP-N-acetylglucosamine <=> Isohexadecanoyllipoteichoic acid (n=24), linked, N-acetyl-D-glucosamine + 24 UDP in the cytosol. isohexadecanoyl-lipoteichoic acid synthesis (n=24), linked, N-acetylglucosamine substituted (EC 2.7.8.-), encoded by WP_087334298.1.
- 2-tetradec-7-enoyl-sn-glycerol 3-phosphate + H2O => 2 H+ + Glycerol-3-phosphate + tetradecenoate in the cytosol. Lysophospholipase L2 (2-acylglycerophosphotidate, n-C14:1) (EC 3.1.1.5), encoded by WP_087335991.1.
- three disacharide linked murein units (tetrapeptide crosslinked tetrapeptide (A2pm->D-ala) & tetrapeptide corsslinked tetrapeptide (A2pm->D-ala)) (middle of chain) + H2O <=> three disacharide linked murein units (tetrapeptide crosslinked tetrapeptide (A2pm->D-ala), one uncrosslinked tetrapaptide) (middle of chain) in the cytosol. murein D,D-endopeptidase (murein4px4px4p) (periplasm), encoded by WP_162609485.1 or WP_087338143.1 or WP_087334230.1 or WP_087336756.1 or WP_087340525.1.
- H+ + Myristoyl-CoA + 1-tetradecanoyl-sn-glycerol 3-phosphate => CoA + 1,2-ditetradecanoyl-sn-glycerol 3-phosphate in the cytosol. myristoyl-1-acylglycerol-3-phosphate O-acyltransferase (EC 2.3.1.51), encoded by WP_087334221.1.
- ATP + NH3 + Undecaprenyl-diphospho-N-acetylmuramoyl--N-acetylglucosamine-L-ala-D-glu-meso-2-6-diaminopimeloyl-D-ala-D-ala => Undecaprenyl-diphospho-N-acetylmuramoyl-(N-acetylglucosamine)-L-alanyl-D-glutaminyl-meso-2,6-diaminopimeloyl-D-alanyl-D-alanine + ADP + Phosphate + H+ in the cytosol. Undecaprenyl-diphospho-N-acetylmuramoyl-(N-acetylglucosamine)- (EC 6.3.1.2), encoded by WP_087339037.1 or WP_087338062.1.
- 1,2-Diisopentadecanoyl-sn-glycerol + UDP-glucose <=> UDP + Monoglucosyl-1,2 diisopentadecanoylglycerol in the cytosol. isopentadecanoyl-UDP-glucosyltransferase (monoglucosyl), encoded by WP_087336400.1.
- Monoglucosyl-1,2 diisopentadecanoylglycerol + UDP-glucose <=> Diglucosyl-1,2 diisopentadecanoylglycerol + UDP in the cytosol. isopentadecanoyl-UDP-glucosyltransferase (diglucosyl), encoded by WP_087336400.1.
- (R)-3-hydroxy-cis-myristol-7-eoyl-[acyl-carrier protein] <=> trans-3-cis-7-myristoleoyl-[acyl-carrier protein] + H2O in the cytosol. 3-hydroxyacyl-[acyl-carrier-protein] dehydratase (n-C14:1) (EC 4.2.1.61), encoded by WP_087339962.1.
- 1,2-Diacyl-sn-glycerol ditetradecanoyl + UDP-glucose <=> UDP + Monoglucosyl-1,2 dimyristoylglycerol in the cytosol. myristoyl-UDP-glucosyltransferase (monoglucosyl), encoded by WP_087336400.1.
- Monoglucosyl-1,2 dimyristoylglycerol + UDP-glucose <=> Diglucosyl-1,2 dimyristoylglycerol + UDP in the cytosol. myristoyl-UDP-glucosyltransferase (diglucosyl), encoded by WP_087336400.1.
- Myristoyllipoteichoic acid (n=24), linked, unsubstituted + 24 UDP-N-acetylglucosamine <=> Myristoyllipoteichoic acid (n=24), linked, N-acetyl-D-glucosamine + 24 UDP in the cytosol. myristoyl-lipoteichoic acid synthesis (n=24), linked, N-acetylglucosamine substituted (EC 2.7.8.-), encoded by WP_087334298.1.
- Cystathionine + H2O => NH3 + Pyruvate + Homocysteine in the cytosol. Cystathionine L-homocysteine-lyase (deaminating) (EC 4.4.1.8), encoded by WP_087336129.1.
- Isotetradecanoyllipoteichoic acid (n=24), linked, unsubstituted + 24 UDP-N-acetylglucosamine <=> Isotetradecanoyllipoteichoic acid (n=24), linked, N-acetyl-D-glucosamine + 24 UDP in the cytosol. isotetradecanoyl-lipoteichoic acid synthesis (n=24), linked, N-acetylglucosamine substituted (EC 2.7.8.-), encoded by WP_087334298.1.
- ATP + PPi + H+ <=> ADP + Triphosphate in the cytosol. polyphosphate kinase (EC 2.7.4.1), encoded by WP_087334325.1.
- AMP + Triphosphate <=> ADP + PPi in the cytosol. adenylate kinase (Inorganic triphosphate), encoded by WP_087335590.1.
- Reduced-Flavoproteins + 2 Cbi(II) + 2 ATP <=> Oxidized-Flavoproteins + 3 H+ + 2 Triphosphate + 2 Adenosyl cobinamide in the cytosol. rxn42230_c0 (EC 2.5.1.17), encoded by WP_087335356.1 or WP_087339345.1 or WP_087335356.1.
- H2O + TTP => PPi + 2 H+ + dTMP in the cytosol. Nucleoside triphosphate pyrophosphorylase (dttp) (EC 3.6.1.-), encoded by WP_087335071.1.
- 2-Oxobutyrate + 2-Hydroxyethyl-ThPP <=> TPP + 2-Aceto-2-hydroxybutanoate in the cytosol. (S)-2-Aceto-2-hydroxybutanoate pyruvate-lyase (carboxylating) (EC 2.2.1.6), encoded by WP_087335919.1 and WP_087335868.1.
- 5-Hydroxyisourate + H2O => CO2 + H+ + (R)-Allantoin in the cytosol. rxn04132, no gene assigned.
- H2O + 5-Hydroxyisourate => CO2 + H+ + Allantoin in the cytosol. rxn04133, no gene assigned.
- Glyoxalate + NH3 => H2O + Iminoglycine in the cytosol. RXN-13329, no gene assigned.
- Succinylbenzoyl-CoA => CoA + 1-4-Dihydroxy-2-naphthoate in the cytosol. O-Succinylbenzoyl-CoA 1,4-dihydroxy-2-naphthoate-lyase (EC 4.1.3.36), no gene assigned.
- 30 UDP-N-acetyl-D-galactosamine + H2O + 30 UDP-glucose => 30 UDP + 30 H+ + 30 UMP + tcam in the cytosol. TECA4S, no gene assigned.
- Dethiobiotin + H2O + ATP + 2 NAD + H2S => 2 NADH + PPi + AMP + 3 H+ + BIOT in the cytosol. Biotin synthase, no gene assigned.
- ATP + 1,2-Diacyl-sn-glycerol dioctadecanoyl => ADP + 1,2-dioctadecanoyl-sn-glycerol 3-phosphate in the cytosol. diacylglycerol kinase (n-C18:0) (EC 2.7.1.107), no gene assigned.
- H2O + Adenosine 3-5-bisphosphate => Phosphate + AMP in the cytosol. Adenosine 3',5'-bisphosphate 3'-phosphohydrolase (EC 3.1.3.7), no gene assigned.
- 45 CDPglycerol + N-Acetyl-beta-D-mannosaminyl-1,4-N-acetyl-D- glucosaminyldiphosphoundecaprenol => 45 CMP + 45 H+ + Prenol-45n teichoic acid in the cytosol. CDP-glycerol:poly(glycerophosphate) glycerophosphotransferase (EC 2.7.8.12), no gene assigned.
- Prenol-45n teichoic acid + 45 UDP-glucose => 45 UDP + Prenol-45n teichoic acid-glucose substituted in the cytosol. Poly(glycerol-phosphate) alpha-glucosyltransferase (EC 2.4.1.52), no gene assigned.
- H2O + (2R)-2-azaniumyl-4-{[(2R)-2-azaniumyl-2-carboxylatoethyl]sulfanyl}butanoate => L-Cysteine + L-Homoserine in the cytosol. CYSTATHIONASE-RXN, no gene assigned.
- H2S2O3 + O-Acetyl-L-serine + trdrd => Acetate + Sulfite + H+ + L-Cysteine + trdox in the cytosol. O3-acetyl-L-serine:thiosulfate 2-amino-2-carboxyethyltransferase (reducing, L-cysteine-forming) (EC 2.5.1.47, 2.5.1.49), encoded by WP_087334927.1 or WP_087334429.1.
- Peptide-L-methionine + H2O + trdox <=> Peptide-L-methionine (R)-S-oxide + trdrd in the cytosol. peptide-methionine:thioredoxin-disulfide S-oxidoreductase (EC 1.8.4.12), encoded by WP_087335660.1 or WP_087339649.1.
- H2O2 + trdrd => 2 H2O + trdox in the cytosol. hydrogen peroxide reductase (thioredoxin) (EC 1.11.1.-), encoded by WP_087339073.1.
- H2CO3 + Holo-[carboxylase] + ATP => Carboxybiotin-carboxyl-carrier protein + ADP + Phosphate + H+ in the cytosol. biotin-carboxyl-carrier-protein:carbon-dioxide ligase (ADP-forming) (EC 6.3.4.14), encoded by WP_087339933.1 and WP_087335264.1 and WP_087339936.1.
- Acetyl-CoA + Carboxybiotin-carboxyl-carrier protein => Malonyl-CoA + Holo-[carboxylase] in the cytosol. Acetyl-CoA:carbon-dioxide ligase (ADP-forming) (EC 6.4.1.2), encoded by WP_087339943.1 and WP_087339939.1.